KBase model GCF_001955715.1: Transport, Inner Membrane
Organism: Rhodoferax saidenbachensis
41 reactions and 96 genes.
The model file names no subsystems; reactions are grouped by the subsystem or pathway that their identifiers have in BiGG, VMH, KEGG or MetaCyc, so a group may be only a fragment of its pathway.

1. D-xylose transport via ABC system (rxn05167_c0)
   H2O [cytosol] + ATP [cytosol] + Xylose [extracellular space] => ADP [cytosol] + Phosphate [cytosol] + H+ [cytosol] + Xylose [cytosol]
   Genes: RS694_RS01050 and RS694_RS01045 and RS694_RS01055

2. Cob(1)alamin transport via ABC system (rxn10147_c0), EC 3.6.3.33
   H2O [cytosol] + ATP [cytosol] + Cbl [extracellular space] => ADP [cytosol] + Phosphate [cytosol] + H+ [cytosol] + Cbl [cytosol]
   Genes: RS694_RS09165 and RS694_RS09190 and RS694_RS09145

3. D-glucosamine transport via PEP:Pyr PTS (rxn05569_c0)
   Phosphoenolpyruvate [cytosol] + GLUM [extracellular space] <=> Pyruvate [cytosol] + D-Glucosamine phosphate [cytosol]
   Genes: RS694_RS01600

4. D-fructose transport via PEP:Pyr PTS (rxn05560_c0)
   Phosphoenolpyruvate [cytosol] + D-Fructose [extracellular space] <=> Pyruvate [cytosol] + D-fructose-1-phosphate [cytosol]
   Genes: RS694_RS01600

5. mannitol transport via PEP:Pyr PTS (rxn05617_c0)
   Phosphoenolpyruvate [cytosol] + D-Mannitol [extracellular space] <=> Pyruvate [cytosol] + D-mannitol-1-phosphate [cytosol]
   Genes: RS694_RS01600

6. maltose transport via PEP:Pyr PTS (rxn05607_c0)
   Phosphoenolpyruvate [cytosol] + Maltose [extracellular space] <=> Pyruvate [cytosol] + maltose-6-phosphate [cytosol]
   Genes: RS694_RS01600

7. sucrose transport via PEP:Pyr PTS (rxn05655_c0)
   Phosphoenolpyruvate [cytosol] + Sucrose [extracellular space] <=> Pyruvate [cytosol] + 6-Phosphosucrose [cytosol]
   Genes: RS694_RS01600

8. Galactitol transport via PEP:Pyr PTS (rxn05567_c0)
   Phosphoenolpyruvate [cytosol] + Dulcose [extracellular space] <=> Pyruvate [cytosol] + Galactitol 1-phosphate [cytosol]
   Genes: RS694_RS01600

9. N-Acetyl-D-glucosamine transport via PEP:Pyr PTS (rxn05485_c0)
   Phosphoenolpyruvate [cytosol] + N-Acetyl-D-glucosamine [extracellular space] <=> Pyruvate [cytosol] + N-Acetyl-D-glucosamine 6-phosphate [cytosol]
   Genes: RS694_RS01600

10. arbutin transport via PEP:Pyr PTS (rxn05501_c0)
   Phosphoenolpyruvate [cytosol] + Ursin [extracellular space] <=> Pyruvate [cytosol] + Arbutin-6P [cytosol]
   Genes: RS694_RS01600

11. D-sorbitol transport via PEP:Pyr PTS (rxn10184_c0)
   Phosphoenolpyruvate [cytosol] + Sorbitol [extracellular space] <=> Pyruvate [cytosol] + Sorbitol 6-phosphate [cytosol]
   Genes: RS694_RS01600

12. D-mannose transport via PEP:Pyr PTS (rxn05610_c0)
   Phosphoenolpyruvate [cytosol] + D-Mannose [extracellular space] <=> Pyruvate [cytosol] + D-mannose-6-phosphate [cytosol]
   Genes: RS694_RS01600

13. D-glucose transport via PEP:Pyr PTS (rxn05226_c0)
   D-Glucose [extracellular space] + Phosphoenolpyruvate [cytosol] <=> Pyruvate [cytosol] + D-glucose-6-phosphate [cytosol]
   Genes: RS694_RS01600

14. trehalose transport via PEP:Pyr PTS (rxn02005_c0)
   Phosphoenolpyruvate [cytosol] + TRHL [extracellular space] <=> Pyruvate [cytosol] + Trehalose 6-phosphate [cytosol]
   Genes: RS694_RS01600

15. ATP phosphohydrolase (glycerol-3-phosphate-importing) (rxn05158_c0), EC 3.6.3.20, 7.6.2.j
   H2O [cytosol] + ATP [cytosol] + Glycerol-3-phosphate [extracellular space] => ADP [cytosol] + Phosphate [cytosol] + H+ [cytosol] + Glycerol-3-phosphate [cytosol]
   Genes: RS694_RS15920 or RS694_RS15905 or RS694_RS15915 or RS694_RS15910

16. Na+/glutamate symport (rxn05298_c0)
   L-Glutamate [extracellular space] + Na+ [extracellular space] <=> L-Glutamate [cytosol] + Na+ [cytosol]
   Genes: RS694_RS19060

17. nonpolar-amino-acid-transporting ATPase (rxn05161_c0), EC 3.6.3.22
   H2O [cytosol] + ATP [cytosol] + L-Leucine [extracellular space] => ADP [cytosol] + Phosphate [cytosol] + H+ [cytosol] + L-Leucine [cytosol]
   Genes: (RS694_RS12730 and RS694_RS15095 and RS694_RS09830 and RS694_RS09390 and RS694_RS13220 and RS694_RS17480 and RS694_RS12140 and RS694_RS10300 and RS694_RS17860 and RS694_RS00285) or (RS694_RS09810 and RS694_RS17490 and RS694_RS13205) or (RS694_RS09820 and RS694_RS12740 and RS694_RS12130 and RS694_RS13230 and RS694_RS17470 and RS694_RS17870 and RS694_RS09405 and RS694_RS15105 and RS694_RS10290) or (RS694_RS09825 and RS694_RS13215 and RS694_RS17880 and RS694_RS15100 and RS694_RS00280 and RS694_RS17475 and RS694_RS09385 and RS694_RS10295) or (RS694_RS17465 and RS694_RS13225 and RS694_RS17875 and RS694_RS10285 and RS694_RS12135 and RS694_RS12745 and RS694_RS09400 and RS694_RS09815 and RS694_RS15110 and RS694_RS00270)

18. arginine/ornithine antiporter (rxn10131_c0)
   L-Arginine [extracellular space] + Ornithine [cytosol] <=> L-Arginine [cytosol] + Ornithine [extracellular space]
   Genes: RS694_RS13705

19. nonpolar-amino-acid-transporting ATPase (rxn05219_c0), EC 3.6.3.22
   H2O [cytosol] + ATP [cytosol] + L-Methionine [extracellular space] => ADP [cytosol] + Phosphate [cytosol] + L-Methionine [cytosol] + H+ [cytosol]
   Genes: RS694_RS00605 and RS694_RS00610

20. succinate transport via proton symport (2 H) (rxn10154_c0)
   Succinate [extracellular space] + 2 H+ [extracellular space] <=> Succinate [cytosol] + 2 H+ [cytosol]
   Genes: RS694_RS08595

21. ATP phosphohydrolase (polar-amino-acid-importing) (rxn05164_c0), EC 3.6.3.21
   H2O [cytosol] + ATP [cytosol] + L-Histidine [extracellular space] => ADP [cytosol] + Phosphate [cytosol] + H+ [cytosol] + L-Histidine [cytosol]
   Genes: RS694_RS10810 or RS694_RS10825 or RS694_RS10815

22. ethanesulfonate transport via ABC system (rxn05552_c0)
   H2O [cytosol] + ATP [cytosol] + ethanesulfonate [extracellular space] => ADP [cytosol] + Phosphate [cytosol] + H+ [cytosol] + ethanesulfonate [cytosol]
   Genes: RS694_RS00630 and RS694_RS00625 and RS694_RS00575 and RS694_RS00645 and RS694_RS00650 and RS694_RS05010

23. ATP phosphohydrolase (taurine-importing) (rxn05172_c0), EC 3.6.3.36, 3.A.1.17.-
   H2O [cytosol] + ATP [cytosol] + Taurine [extracellular space] => ADP [cytosol] + Phosphate [cytosol] + H+ [cytosol] + Taurine [cytosol]
   Genes: (RS694_RS00630 and RS694_RS00625 and RS694_RS00575 and RS694_RS00645 and RS694_RS00650 and RS694_RS05010) or RS694_RS04700 or RS694_RS00565

24. spermidine transport via ABC system (rxn05175_c0), EC 3.6.3.31
   H2O [cytosol] + ATP [cytosol] + Spermidine [extracellular space] => ADP [cytosol] + Phosphate [cytosol] + H+ [cytosol] + Spermidine [cytosol]
   Genes: RS694_RS15515 and RS694_RS08955 and RS694_RS15520 and RS694_RS08960 and RS694_RS08965 and RS694_RS15505 and RS694_RS15510

25. D-methionine transport via ABC system (rxn05183_c0), EC 7.4.2.j
   H2O [cytosol] + ATP [cytosol] + D-Methionine [extracellular space] => ADP [cytosol] + Phosphate [cytosol] + H+ [cytosol] + D-Methionine [cytosol]
   Genes: RS694_RS00605 and RS694_RS00610

26. putrescine transport via ABC system (rxn05163_c0), EC 3.6.3.31
   H2O [cytosol] + ATP [cytosol] + Putrescine [extracellular space] => ADP [cytosol] + Phosphate [cytosol] + H+ [cytosol] + Putrescine [cytosol]
   Genes: RS694_RS15515 and RS694_RS08955 and RS694_RS15520 and RS694_RS08960 and RS694_RS08965 and RS694_RS15505 and RS694_RS15510

27. L-arabinose transport via ABC system (rxn05173_c0)
   H2O [cytosol] + ATP [cytosol] + L-Arabinose [extracellular space] => ADP [cytosol] + Phosphate [cytosol] + H+ [cytosol] + L-Arabinose [cytosol]
   Genes: RS694_RS18430 or RS694_RS18425 or RS694_RS18420

28. Fumarate transport via proton symport (2 H) (rxn10152_c0)
   2 H+ [extracellular space] + Fumarate [extracellular space] <=> 2 H+ [cytosol] + Fumarate [cytosol]
   Genes: RS694_RS08595

29. ATP phosphohydrolase (polar-amino-acid-importing) (rxn05152_c0), EC 3.6.3.21
   H2O [cytosol] + ATP [cytosol] + L-Aspartate [extracellular space] => ADP [cytosol] + Phosphate [cytosol] + L-Aspartate [cytosol] + H+ [cytosol]
   Genes: RS694_RS05950 and RS694_RS05930 and RS694_RS17395 and RS694_RS05945 and RS694_RS05940 and RS694_RS02495 and RS694_RS05935

30. Aspartate transport via proton symport (2 H) (rxn10151_c0)
   L-Aspartate [extracellular space] + 2 H+ [extracellular space] <=> L-Aspartate [cytosol] + 2 H+ [cytosol]
   Genes: RS694_RS08595

31. ATP phosphohydrolase (polar-amino-acid-importing) (rxn05146_c0), EC 3.6.3.21
   H2O [cytosol] + ATP [cytosol] + L-Glutamate [extracellular space] => ADP [cytosol] + Phosphate [cytosol] + L-Glutamate [cytosol] + H+ [cytosol]
   Genes: RS694_RS05950 and RS694_RS05930 and RS694_RS17395 and RS694_RS05945 and RS694_RS05940 and RS694_RS05935 and RS694_RS02495

32. Isethionate transport via ABC system (rxn05594_c0)
   H2O [cytosol] + ATP [cytosol] + Isethionate [extracellular space] => ADP [cytosol] + Phosphate [cytosol] + H+ [cytosol] + Isethionate [cytosol]
   Genes: RS694_RS00630 and RS694_RS00625 and RS694_RS00575 and RS694_RS00645 and RS694_RS00650 and RS694_RS05010

33. butanesulfonate transport via ABC system (rxn05512_c0)
   H2O [cytosol] + ATP [cytosol] + butanesulfonate [extracellular space] => ADP [cytosol] + Phosphate [cytosol] + H+ [cytosol] + butanesulfonate [cytosol]
   Genes: RS694_RS00630 and RS694_RS00625 and RS694_RS00575 and RS694_RS00645 and RS694_RS00650 and RS694_RS05010

34. Malate transport via proton symport (2 H) (rxn10153_c0)
   2 H+ [extracellular space] + L-Malate [extracellular space] <=> 2 H+ [cytosol] + L-Malate [cytosol]
   Genes: RS694_RS08595

35. manganese transport in via proton symport (rxn05618_c0), EC 2.A.55.-.-
   Mn2+ [extracellular space] + H+ [extracellular space] => Mn2+ [cytosol] + H+ [cytosol]
   Genes: RS694_RS19920

36. monosaccharide-transporting ATPase (rxn05160_c0), EC 3.6.3.17
   H2O [cytosol] + ATP [cytosol] + D-Ribose [extracellular space] => ADP [cytosol] + Phosphate [cytosol] + H+ [cytosol] + D-Ribose [cytosol]
   Genes: RS694_RS00965 and RS694_RS04970 and RS694_RS00970 and RS694_RS04975 and RS694_RS01790 and RS694_RS10725 and RS694_RS15355 and RS694_RS01795 and RS694_RS15350

37. sulfoacetate transport via ABC system (rxn05656_c0)
   H2O [cytosol] + ATP [cytosol] + Sulfoacetate [extracellular space] => ADP [cytosol] + Phosphate [cytosol] + H+ [cytosol] + Sulfoacetate [cytosol]
   Genes: RS694_RS00630 and RS694_RS00625 and RS694_RS00575 and RS694_RS00645 and RS694_RS00650 and RS694_RS05010

38. nonpolar-amino-acid-transporting ATPase (rxn05179_c0), EC 3.6.3.22
   H2O [cytosol] + ATP [cytosol] + L-Isoleucine [extracellular space] => ADP [cytosol] + Phosphate [cytosol] + H+ [cytosol] + L-Isoleucine [cytosol]
   Genes: (RS694_RS12730 and RS694_RS15095 and RS694_RS09830 and RS694_RS09390 and RS694_RS13220 and RS694_RS17480 and RS694_RS12140 and RS694_RS10300 and RS694_RS17860 and RS694_RS00285) or (RS694_RS09810 and RS694_RS17490 and RS694_RS13205) or (RS694_RS09820 and RS694_RS12740 and RS694_RS12130 and RS694_RS09405 and RS694_RS13230 and RS694_RS17870 and RS694_RS17470 and RS694_RS15105 and RS694_RS10290) or (RS694_RS09825 and RS694_RS13215 and RS694_RS17880 and RS694_RS15100 and RS694_RS17475 and RS694_RS09385 and RS694_RS00280 and RS694_RS10295) or (RS694_RS17465 and RS694_RS13225 and RS694_RS17875 and RS694_RS10285 and RS694_RS12135 and RS694_RS12745 and RS694_RS09400 and RS694_RS09815 and RS694_RS15110 and RS694_RS00270)

39. methanesulfonate transport via ABC system (rxn05621_c0)
   H2O [cytosol] + ATP [cytosol] + methanesulfonate [extracellular space] => ADP [cytosol] + Phosphate [cytosol] + H+ [cytosol] + methanesulfonate [cytosol]
   Genes: RS694_RS00630 and RS694_RS00625 and RS694_RS00575 and RS694_RS00645 and RS694_RS00650 and RS694_RS05010

40. nonpolar-amino-acid-transporting ATPase (rxn05168_c0), EC 3.6.3.22
   H2O [cytosol] + ATP [cytosol] + L-Valine [extracellular space] => ADP [cytosol] + Phosphate [cytosol] + H+ [cytosol] + L-Valine [cytosol]
   Genes: (RS694_RS12730 and RS694_RS15095 and RS694_RS09830 and RS694_RS13220 and RS694_RS09390 and RS694_RS17480 and RS694_RS12140 and RS694_RS10300 and RS694_RS17860 and RS694_RS00285) or (RS694_RS09810 and RS694_RS17490 and RS694_RS13205) or (RS694_RS09820 and RS694_RS12740 and RS694_RS12130 and RS694_RS17470 and RS694_RS13230 and RS694_RS17870 and RS694_RS09405 and RS694_RS15105 and RS694_RS10290) or (RS694_RS09825 and RS694_RS13215 and RS694_RS17880 and RS694_RS15100 and RS694_RS17475 and RS694_RS09385 and RS694_RS00280 and RS694_RS10295) or (RS694_RS17465 and RS694_RS13225 and RS694_RS17875 and RS694_RS10285 and RS694_RS12135 and RS694_RS12745 and RS694_RS09400 and RS694_RS09815 and RS694_RS15110 and RS694_RS00270)

41. thiamine transport via ABC system (rxn05177_c0), EC 7.6.2.p
   H2O [cytosol] + ATP [cytosol] + Thiamin [extracellular space] => ADP [cytosol] + Phosphate [cytosol] + H+ [cytosol] + Thiamin [cytosol]
   Genes: RS694_RS13750 and RS694_RS13755

Genes: RS694_RS01050, RS694_RS01045, RS694_RS01055, RS694_RS09165, RS694_RS09190, RS694_RS09145, RS694_RS01600, RS694_RS15920, RS694_RS15905, RS694_RS15915, RS694_RS15910, RS694_RS19060, RS694_RS12730, RS694_RS15095, RS694_RS09830, RS694_RS09390, RS694_RS13220, RS694_RS17480, RS694_RS12140, RS694_RS10300, RS694_RS17860, RS694_RS00285, RS694_RS09810, RS694_RS17490, RS694_RS13205, RS694_RS09820, RS694_RS12740, RS694_RS12130, RS694_RS13230, RS694_RS17470, RS694_RS17870, RS694_RS09405, RS694_RS15105, RS694_RS10290, RS694_RS09825, RS694_RS13215, RS694_RS17880, RS694_RS15100, RS694_RS00280, RS694_RS17475, RS694_RS09385, RS694_RS10295, RS694_RS17465, RS694_RS13225, RS694_RS17875, RS694_RS10285, RS694_RS12135, RS694_RS12745, RS694_RS09400, RS694_RS09815, RS694_RS15110, RS694_RS00270, RS694_RS13705, RS694_RS00605, RS694_RS00610, RS694_RS08595, RS694_RS10810, RS694_RS10825, RS694_RS10815, RS694_RS00630, RS694_RS00625, RS694_RS00575, RS694_RS00645, RS694_RS00650, RS694_RS05010, RS694_RS04700, RS694_RS00565, RS694_RS15515, RS694_RS08955, RS694_RS15520, RS694_RS08960, RS694_RS08965, RS694_RS15505, RS694_RS15510, RS694_RS18430, RS694_RS18425, RS694_RS18420, RS694_RS05950, RS694_RS05930, RS694_RS17395, RS694_RS05945, RS694_RS05940, RS694_RS02495, RS694_RS05935, RS694_RS19920, RS694_RS00965, RS694_RS04970, RS694_RS00970, RS694_RS04975, RS694_RS01790, RS694_RS10725, RS694_RS15355, RS694_RS01795, RS694_RS15350, RS694_RS13750, RS694_RS13755